iMK_draft05 (jdtibochab/sensitivityAnalysis), a genome-scale metabolic model of an organism or community that the file does not name: subsystems with one or two reactions (part 2 of 2)
The model file names no subsystems; reactions are grouped by the subsystem or pathway that their identifiers have in BiGG, VMH, KEGG or MetaCyc, so a group may be only a fragment of its pathway.

- ADP C10H12N5O10P2 [cytosol] + ATP C10H12N5O13P3 [mitochondria] -> ADP C10H12N5O10P2 [mitochondria] + ATP C10H12N5O13P3 [cytosol]. ADP/ATP transporter, mitochondrial (EC 2.7.4.6), encoded by CylT002234-RA or CylT004545-RA or CylT007589-RA or CylT011031-RA or CylT013659-RA or CylT018575-RA or CylT019465-RA.
- FADH2 [mitochondria] + Fumarate [cytosol] -> FAD [mitochondria] + Succinate [cytosol]. Fumarate reductase  cytosolicmitochondrial (EC 1.3.5.1, 1.3.99.1), encoded by CylT005119-RA or CylT007365-RA or CylT007366-RA or CylT007782-RA or CylT013035-RA.
Subsystem: Transport, Mitochondrial

- ATP C10H12N5O13P3 + Biotin + H+ -> Diphosphate + Biotinyl 5 AMP in the cytosol. Biotin acetyl CoA carboxylase ligase (EC 6.2.1.11, 6.3.4.10, 6.3.4.11), encoded by CylT000487-RA or CylT021599-RA or CylT022844-RA.
- ATP C10H12N5O13P3 + H+ + Cob(I)yrinate a,c diamide -> Inorganic triphosphate + Adenosyl cobyrinate diamide in the cytosol. Cob(I)yrinic acid a,c-diamide adenosyltransferase (EC 2.5.1.17), encoded by CylT016756-RA.
Subsystem: Vitamins & Cofactor Biosynthesis

- H2O + Cellobiose -> 2 D-Glucose in the cytosol. Beta-glucosidase (EC 3.2.1.21, 3.2.1.74), encoded by CylT010942-RA or CylT021866-RA or CylT027019-RA.
Subsystem: Carbohydrate Metabolism

- Calcium [extracellular space] <-> Calcium [cytosol]. Calcium (Ca+2) transport via diffusion (extracellular to periplasm) (EC 3.6.3.8), encoded by CylT000525-RA or CylT005770-RA or CylT015736-RA or CylT027893-RA.
Subsystem: Transport, Extracellular

- Calcium [extracellular space] <-> Calcium [compartment p]. Calcium (Ca+2) transport via diffusion (extracellular to periplasm) (EC 3.6.3.8), encoded by CylT000525-RA or CylT005770-RA or CylT015736-RA or CylT027893-RA.
Subsystem: Transport, Outer Membrane Porin

- ATP C10H12N5O13P3 + H+ + Cob(I)alamin <-> Inorganic triphosphate + Adenosylcobalamin in the cytosol. Cob(I)alamin adenosyltransferase (EC 2.5.1.17), encoded by CylT016756-RA.
Subsystem: Porphyrin Metabolism

- ATP C10H12N5O13P3 + H+ + Cob(I)alamin <-> Adenosylcobalamin + Inorganic triphosphate in the mitochondria. Cob(I)alamin adenosyltransferase, mitochondrial (EC 2.5.1.17), encoded by CylT016756-RA.
Subsystem: Vitamin B12 Metabolism

- ATP C10H12N5O13P3 + 4-(cytidine 5'-diphospho)-2-C-methyl-D-erythritol -> ADP C10H12N5O10P2 + H+ + 2-phospho-4-(cytidine 5'-diphospho)-2-C-methyl-D-erythritol in the cytosol. 4-(cytidine 5'-diphospho)-2-C-methyl-D-erythritol kinase (EC 2.7.1.148), encoded by CylT000493-RA.
- R Mevalonate C6H11O4 + UTP C9H11N2O15P3 -> R 5 Phosphomevalonate C6H10O7P + H+ + UDP C9H11N2O12P2 in the cytosol. Mevalonate kinase  utp (EC 2.7.1.36), encoded by CylT019672-RA.
Subsystem: Sterol Biosynthesis

- Choline C5H14NO + FAD -> Betaine aldehyde + FADH2 in the cytosol. Choline dehydrogenase  FAD dependent (EC 1.1.99.1), encoded by CylT013360-RA.
Subsystem: Other function

- ATP C10H12N5O13P3 + Creatine cytosol -> ADP C10H12N5O10P2 + Phosphocreatine in the mitochondria. ATP Creatine kinase (EC 2.7.3.2), encoded by CylT009845-RA.
- ATP C10H12N5O13P3 + Creatine cytosol <-> ADP C10H12N5O10P2 + Phosphocreatine in the cytosol. ATP Creatine kinase (c) (EC 2.7.3.2), encoded by CylT009845-RA.
Subsystem: Urea cycle/amino group metabolism

- CMP C9H12N3O8P + H+ + H2O -> Ammonium + UMP C9H11N2O9P in the cytosol. CMP deaminase (EC 3.5.4.12), encoded by CylT021089-RA or CylT029079-RA.
Subsystem: Nucleotide Metabolism

- ATP C10H12N5O13P3 [cytosol] + H2O [cytosol] + Copper [cytosol] -> ADP C10H12N5O10P2 [cytosol] + H+ [cytosol] + Phosphate [cytosol] + Copper [compartment p]. Copper (Cu+2) ABC transporter (periplasm) (EC 3.6.3, 3.6.3.4), encoded by CylT011665-RA or CylT014662-RA or CylT028926-RA.
- O2 + 4 H+ + 4 Fe2+ -> 2 H2O + 4 Iron (Fe3+) in the compartment p. Ferroxidase (EC 1.16.3.1), encoded by CylT021874-RA or CylT027027-RA.
Subsystem: Inorganic Ion Transport and Metabolism

- 2-Oxoglutarate + L-Cysteine <-> L-Glutamate + Mercaptopyruvate in the mitochondria. L-Cysteine:2-oxoglutarate aminotransferase (EC 2.6.1.1, 2.6.1.3), encoded by CylT002630-RA or CylT007437-RA or CylT008845-RA or CylT013188-RA or CylT013982-RA.
Subsystem: Cysteine and methionine metabolism

- H2O + O2 + Didemethylcitalopram -> Ammonium + Hydrogen peroxide + Citalopram aldehyde in the cytosol. Didemethylcitalopram:oxygen oxidoreductase (deaminating) (EC 1.4.3.4), encoded by CylT015617-RA.
- H2O + O2 + Demethylcitalopram -> Hydrogen peroxide + Methylamine + Citalopram aldehyde in the cytosol. Demethylcitalopram:oxygen oxidoreductase (deaminating) (EC 1.4.3.4), encoded by CylT015617-RA.
Subsystem: Drug metabolism - cytochrome P450

- S-Adenosyl-L-methionine + DNA cytosine -> H+ + S-Adenosyl-L-homocysteine + DNA 5-methylcytosine in the nucleus. DNA (cytosine-5-)-methyltransferase (EC 2.1.1.37), encoded by CylT003009-RA or CylT015133-RA or CylT024747-RA or CylT026671-RA.
- ATP C10H12N5O13P3 + H2O + L-Methionine -> Diphosphate + H+ + Phosphate + S-Adenosyl-L-methionine in the mitochondria. Methionine adenosyltransferase, mitochondria (EC 2.5.1.6), encoded by CylT004764-RA or CylT006134-RA or CylT007405-RA or CylT011233-RA or CylT017811-RA or CylT026678-RA.
Subsystem: Methionine metabolism

- H+ + NADPH + 2-Dehydropantoate -> NADP+ + (R)-Pantoate in the cytosol. 2-dehydropantoate 2-reductase (EC 1.1.1.169), encoded by CylT016312-RA or CylT021380-RA.
Subsystem: Vitamins Cofactor Biosynthesis

- (S)-3-Hydroxyoctadecanoyl-CoA -> H2O + Trans-Octadec-2-enoyl-CoA in the cytosol. 3-hydroxyacyl-CoA dehydratase (3-hydroxyoctadecanoyl-CoA) (EC 4.2.1.134, 4.2.1.17), encoded by CylT007175-RA or CylT010979-RA or CylT013616-RA or CylT013788-RA or CylT019833-RA or CylT030153-RA.
- H2O + Palmitoyl-CoA (n-C16:0CoA) -> CoA + H+ + Hexadecanoate (n-C16:0) in the cytosol. Fatty-acid-CoA thioesterase (hexadecanoate) (EC 3.1.2.2, 3.1.2.22), encoded by CylT014615-RA.
Subsystem: Biosynthesis of unsaturated fatty acids

- 5,6,7,8-Tetrahydrofolate + S Aminomethyldihydrolipoylprotein -> 5,10-Methylenetetrahydrofolate + Ammonium + Dihydrolipolprotein in the cytosol. Glycine cleavage complex (EC 2.1.2.10), encoded by CylT004614-RA or CylT006192-RA or CylT007530-RA or CylT010957-RA or CylT013787-RA.
Subsystem: Amino Acid Metabolism

- 2 H2O + NAD+ + D-glucurono-6,3-lactone -> 3 H+ + NADH + D-Glucarate in the cytosol. D-Glucuronolactone:NAD+ oxidoreductase (EC 1.2.1.3), encoded by CylT004704-RA or CylT005072-RA or CylT007145-RA or CylT007315-RA or CylT007468-RA.
- 2 H2O + NAD+ + D-glucurono-6,3-lactone -> 3 H+ + NADH + D-Glucarate in the mitochondria. D-Glucuronolactone:NAD+ oxidoreductase, mitochondrial (EC 1.2.1.3), encoded by CylT004704-RA or CylT005072-RA or CylT007145-RA or CylT007315-RA or CylT007468-RA.
Subsystem: Ascorbate and Aldarate Metabolism

- ATP C10H12N5O13P3 + Ammonium + Undecaprenyl-diphospho-N-acetylmuramoyl-(N-acetylglucosamine)-L-alanyl-D-glutamyl-L-lysyl-D-alanyl-D-alanine -> ADP C10H12N5O10P2 + H+ + Phosphate + Undecaprenyl-diphospho-N-acetylmuramoyl-(N-acetylglucosamine)-L-alanyl-D-glutaminyl-L-lysyl-D-alanyl-D-alanine in the cytosol. GLNSP1 (EC 6.3.1.2), encoded by CylT004139-RA or CylT007035-RA or CylT017456-RA or CylT018721-RA or CylT022934-RA or CylT022935-RA or CylT026130-RA or CylT028408-RA.
- ATP C10H12N5O13P3 + Ammonium + Undecaprenyl-diphospho-N-acetylmuramoyl-(N-acetylglucosamine)-L-ala-D-glu-meso-2,6-diaminopimeloyl-D-ala-D-ala -> ADP C10H12N5O10P2 + H+ + Phosphate + Undecaprenyl-diphospho-N-acetylmuramoyl-(N-acetylglucosamine)-L-alanyl-D-glutaminyl-meso-2,6-diaminopimeloyl-D-alanyl-D-alanine in the cytosol. GLNSP3 (EC 6.3.1.2), encoded by CylT004139-RA or CylT007035-RA or CylT017456-RA or CylT018721-RA or CylT022934-RA or CylT022935-RA or CylT026130-RA or CylT028408-RA.
Subsystem: Peptidoglycan Metabolism

- ATP C10H12N5O13P3 + Ammonium + Undecaprenyl-diphospho-N-acetylmuramoyl-(N-acetylglucosamine)-L-alanyl-gamma-D-glutamyl-L-lysyl-D-alanyl-D-alanine -> ADP C10H12N5O10P2 + H+ + Phosphate + Undecaprenyl-diphospho-N-acetylmuramoyl-(N-acetylglucosamine)-L-alanyl-D-isoglutaminyl-L-lysyl-D-alanyl-D-alanine in the cytosol. Glutamine synthetase (uaaGgla) (EC 6.3.1.2, 6.3.5.-), encoded by CylT004139-RA or CylT007035-RA or CylT017456-RA or CylT018721-RA or CylT022934-RA or CylT022935-RA or CylT026130-RA or CylT028408-RA.
Subsystem: Peptidoglycan Biosynthesis

- H+ + NADH + Glyoxylate -> NAD+ + Glycolate in the cytosol. Glycolate dehydrogenase (NAD) (EC 1.1.1.26, 1.1.1.29, 1.1.1.79), encoded by CylT013249-RA.
- H+ + NADH + Hydroxypyruvate -> NAD+ + (R)-Glycerate in the cytosol. Hydroxypyruvate reductase (NADH) (EC 1.1.1.26, 1.1.1.29, 1.1.1.81), encoded by CylT004667-RA or CylT007493-RA.
Subsystem: Glyoxylate metabolism

- (R)-S-Lactoylglutathione <-> Reduced glutathione + Methylglyoxal in the cytosol. Glyoxalase I; Ni-dependent (EC 4.4.1.5), encoded by CylT014183-RA or CylT021122-RA or CylT023581-RA or CylT025751-RA.
Subsystem: Calvin cycle/Pentose phosphate pathway

- H2O + GTP -> H+ + 2-Amino-4-hydroxy-6-(erythro-1,2,3-trihydroxypropyl)dihydropteridine triphosphate + Formate in the nucleus. GTP cyclohydrolase I, nuclear (EC 3.5.4.16), encoded by CylT004338-RA or CylT006018-RA or CylT013139-RA.
- 2-Amino-4-hydroxy-6-(erythro-1,2,3-trihydroxypropyl)dihydropteridine triphosphate -> 6-Pyruvoyl-5,6,7,8-tetrahydropterin + Inorganic triphosphate in the nucleus. 6-pyruvoyltetrahydropterin synthase, nuclear (EC 4.2.3.12), encoded by CylT016576-RA.
Subsystem: Tetrahydrobiopterin

- GTP C10H12N5O14P3 + 2 H2O -> GMP C10H12N5O8P + 2 H+ + 2 Phosphate in the cytosol. GTP diphosphohydrolase (EC 3.6.1.5), encoded by CylT008079-RA.
Subsystem: Purine Metabolism

- H+ + NADPH + D-Glucuronate <-> NADP+ + L-gulonate in the cytosol. Gulonate dehydrogenase (EC 1.1.1.19, 1.1.1.2), encoded by CylT001643-RA.
- H+ + NADPH + D-Glucuronate <-> NADP+ + L-gulonate in the endoplasmic reticulum. Gulonate dehydrogenase, endoplasmic reticulum (EC 1.1.1.19, 1.1.1.2), encoded by CylT001643-RA.
Subsystem: Pentose and Glucuronate Interconversions

- NAD+ + (S)-3-Hydroxyacyl-CoA <-> H+ + NADH + 3-Oxoacyl-CoA in the peroxisome/glyoxysome. HACDp (EC 1.1.1.211, 1.1.1.35), encoded by CylT001314-RA.
- Malonyl CoA C24H33N7O19P3S + Acyl carrier protein <-> CoA + Malonyl-[acyl-carrier protein] in the cytosol. Malonyl-CoA-ACP transacylase (EC 2.3.1.-, 2.3.1.0, 2.3.1.39), encoded by CylT007701-RA or CylT018367-RA.
Subsystem: Fatty Acid  Biosynthesis

- Hydroxymethylglutaryl CoA C27H39N7O20P3S -> Acetoacetate + Acetyl-CoA in the cytosol. Hydroxymethylglutaryl-CoA lyase (EC 4.1.3.4), encoded by CylT004574-RA or CylT013177-RA.
- Acetoacetate + Succinyl-CoA -> Succinate + Acetoacetyl-CoA in the cytosol. 3-oxoacid CoA-transferase (Succinyl-CoA: acetoacetate) (EC 2.8.3.5), encoded by CylT003358-RA or CylT005300-RA or CylT007799-RA or CylT011675-RA or CylT012996-RA.
Subsystem: Synthesis and degradation of Ketones Bodies

- 5 H+ + 3 NADPH + 3 O2 + Protoheme C34H30FeN4O4 -> Fe2+ + 3 H2O + 3 NADP+ + Carbon monoxide + Biliverdin cytosol in the cytosol. Heme oxygenase 1 (EC 1.14.99.3), encoded by CylT000919-RA or CylT014405-RA.
Subsystem: Heme Degradation

- H2O + NAD+ + Imidazole-4-acetaldehyde -> 2 H+ + NADH + Imidazole-4-acetate in the mitochondria. Imidazole acetaldeyde dehydrogenase (mito) (EC 1.2.1.3), encoded by CylT004704-RA or CylT005072-RA or CylT007145-RA or CylT007315-RA or CylT007468-RA.
Subsystem: Histidine Metabolism

- ATP C10H12N5O13P3 + L-Leucine + TRNA(Leu) -> AMP C10H12N5O7P + Diphosphate + L-Leucyl-tRNA(Leu) in the mitochondria. Leucyl tRNA synthetase  mitochondrial (EC 6.1.1.4), encoded by CylT004848-RA or CylT007933-RA or CylT011551-RA or CylT013341-RA or CylT017871-RA.
- ATP C10H12N5O13P3 + L-Valine + TRNA(Val) -> AMP C10H12N5O7P + Diphosphate + L-Valyl-tRNA(Val) in the mitochondria. Valyl tRNA synthetase  mitochondrial (EC 6.1.1.9), encoded by CylT001444-RA or CylT002395-RA or CylT004242-RA or CylT004674-RA or CylT007487-RA or CylT013810-RA.
Subsystem: tRNA charging

- 2,3-Bis(3-hydroxytetradecanoyl)-beta-D-glucosaminyl 1-phosphate + UDP-2,3-bis(3-hydroxytetradecanoyl)glucosamine -> H+ + UDP C9H11N2O12P2 + Lipid A Disaccharide in the cytosol. Lipid A disaccaride synthase (EC 2.4.1.182), encoded by CylT007669-RA.
Subsystem: Lipopolysaccharide Biosynthesis Recycling

- H2O + Leukotriene A4 cytosol -> Leukotriene B4(1-) in the cytosol. Leukotriene A-4 hydrolase (EC 3.3.2.6), encoded by CylT000916-RA.
Subsystem: Eicosanoid Metabolism

- R Mevalonate C6H11O4 + CTP C9H12N3O14P3 -> R 5 Phosphomevalonate C6H10O7P + CDP C9H12N3O11P2 + H+ in the cytosol. Mevalonate kinase  ctp (EC 2.7.1.36), encoded by CylT019672-RA.
- R Mevalonate C6H11O4 + GTP C10H12N5O14P3 -> R 5 Phosphomevalonate C6H10O7P + GDP C10H12N5O11P2 + H+ in the cytosol. Mevalonate kinase  gtp (EC 2.7.1.36), encoded by CylT019672-RA.
Subsystem: Sterol Metabolism

- UDPgalactose + Tn antigen g -> H+ + T antigen (core 1) + UDP in the Golgi apparatus. N-acetylgalactosamine 3-beta-galactosyltransferase, Golgi apparatus (EC 2.4.1.122), encoded by CylT001531-RA or CylT007993-RA or CylT016404-RA or CylT022128-RA or CylT028681-RA.
Subsystem: O-Glycan Biosynthesis

- H+ + NADH + Ubiquinone <-> NAD+ + Ubiquinol in the cytosol. NADH2r, encoded by CylT004571-RA or CylT007566-RA or CylT007567-RA or CylT007569-RA or CylT007570-RA or CylT011089-RA or CylT011093-RA or CylT011094-RA or CylT011095-RA or CylT013619-RA or CylT013620-RA or CylT013621-RA or CylT013622-RA or CylT013623-RA.
Subsystem: Redox Metabolism

- 4.5 H+ [cytosol] + NADH [cytosol] + Ubiquinone-8 [cytosol] -> 3.5 H+ [extracellular space] + NAD+ [cytosol] + Ubiquinol-8 [cytosol]. NADH dehydrogenase (ubiquinone-8 & 3.5 protons) (EC 1.6.5.3), encoded by CylT004571-RA or CylT007566-RA or CylT007567-RA or CylT007569-RA or CylT007570-RA or CylT011089-RA or CylT011093-RA or CylT011094-RA or CylT011095-RA or CylT013619-RA or CylT013620-RA or CylT013621-RA or CylT013622-RA or CylT013623-RA.
Subsystem: Oxidoreduction of electron transfer metabolites

- NAD+ + Phosphate -> H2O + NADP+ in the cytosol. NADP phosphatase (EC 3.1.3.-, 3.1.3.1, 3.1.3.2), encoded by CylT010202-RA or CylT010576-RA or CylT021133-RA.
- H2O + NAD+ -> AMP C10H12N5O7P + 3 H+ + NMN C11H14N2O8P in the cytosol. NAD+ phosphohydrolase (EC 3.6.1.22, 3.6.1.9), encoded by CylT004729-RA or CylT007438-RA or CylT011255-RA or CylT013011-RA.
Subsystem: Nicotinate and nicotinamide metabolism

- H2O + N-Benzoylglycine <-> Glycine + Benzoate in the cytosol. N-Benzoylglycine amidohydrolase (EC 3.5.1.32), encoded by CylT004798-RA or CylT007885-RA or CylT011040-RA or CylT013808-RA.
- H2O + O2 + Phenethylamine -> Ammonium + Hydrogen peroxide + Phenylacetaldehyde in the cytosol. Phenethylamine oxidase (EC 1.4.3.21, 1.4.3.22, 1.4.3.4), encoded by CylT015617-RA.
Subsystem: Phenylalanine metabolism

- NADPH + 2 O2 + 2 N-(omega)-Hydroxyarginine -> H+ + 2 H2O + 2 L-Citrulline + NADP+ + 2 Nitric oxide in the cytosol. Nitric Oxide Synthase (NO forming) (EC 1.14.13.39), encoded by CylT001237-RA or CylT022658-RA or CylT023178-RA.
Subsystem: Proline Metabolism

- H+ + NADH + O2 -> Hydrogen peroxide + NAD+ in the cytosol. NADH oxidase (EC 1.6.3.1, 1.6.3.3), encoded by CylT017743-RA or CylT026609-RA.
Subsystem: Others

- H2O + 5-Oxo-4,5-dihydrofuran-2-acetate -> H+ + 3-Oxoadipate in the cytosol. 3-oxoadipate enol-lactone hydrolase (EC 3.1.1.24), encoded by CylT005168-RA.
Subsystem: Benzoate degradation

- CoA + NAD+ + Pyruvate -> Acetyl-CoA + CO2 + NADH in the mitochondria. Pyruvate dehydrogenase (EC 1.2.1, 1.2.1.51, 1.2.4.1), encoded by CylT004580-RA or CylT006039-RA or CylT007555-RA or CylT008602-RA or CylT014509-RA or CylT021302-RA.
Subsystem: GlycolysisGluconeogenesis

- H2O + 6-phospho-D-glucono-1,5-lactone -> H+ + 6-Phospho-D-gluconate in the endoplasmic reticulum. 6-phosphogluconolactonase, endoplasmic reticulum (EC 3.1.1.31), encoded by CylT027833-RA.
- Alpha-D-Ribose 5-phosphate <-> D-Ribulose 5-phosphate in the cytosol. Ribose-5-phosphate isomerase (EC 5.3.1.6), encoded by CylT004651-RA or CylT006062-RA or CylT007499-RA.
Subsystem: Pentose Phosphate Pathway

- NADP+ + (R)-Pantoate <-> H+ + NADPH + 2-Dehydropantoate in the nucleus. Pantoate:NADP+ 2-oxidoreductase, nucleus (EC 1.1.1.169), encoded by CylT016312-RA or CylT021380-RA.
Subsystem: Pantothenate and CoA biosynthesis

- Phosphoenolpyruvate + Shikimate 5-phosphate <-> Phosphate + 5-O-(1-Carboxyvinyl)-3-phosphoshikimate in the cytosol. 3-phosphoshikimate 1-carboxyvinyltransferase (EC 2.5.1.19), encoded by CylT008378-RA or CylT011232-RA.
Subsystem: Tyrosine; Tryptophan; and Phenylalanine Metabolism

- H+ + Phosphatidylserine (dioctadecanoyl, n-C18:0) -> CO2 + Phosphatidylethanolamine (dioctadecanoyl, n-C18:0) in the cytosol. Phosphatidylserine decarboxylase (n-C18:0) (EC 4.1.1.65), encoded by CylT003195-RA or CylT004299-RA.
Subsystem: Glycerophospholipid metabolism

- NAD+ + All-trans-Retinol <-> H+ + NADH + All-trans-Retinal in the cytosol. Retinol dehydrogenase (all-trans) (EC 1.1.1.1, 1.1.1.105), encoded by CylT001620-RA or CylT019525-RA or CylT028960-RA.
Subsystem: Vitamin A Metabolism

- Acetyl-CoA + L-Serine -> CoA + O-Acetyl-L-serine in the mitochondria. Serine O-acetyltransferase, mitochondria (EC 2.3.1.30), encoded by CylT004581-RA or CylT007554-RA or CylT009371-RA or CylT013736-RA or CylT015416-RA or CylT024195-RA.
Subsystem: Cysteine metabolism;Sulfur metabolism

- ATP C10H12N5O13P3 + H+ + Selenate -> Diphosphate + Adenylylselenate in the cytosol. Selenate adenylyltransferase (EC 2.7.7.4), encoded by CylT004331-RA or CylT005096-RA or CylT007351-RA or CylT008972-RA or CylT011662-RA.
- ATP C10H12N5O13P3 + H2O + Selenomethionine -> Diphosphate + Phosphate + Se-Adenosylselenomethionine in the cytosol. Selenomethionine adenosyltransferase (EC 2.5.1.6), encoded by CylT004764-RA or CylT006134-RA or CylT007405-RA or CylT011233-RA or CylT017811-RA or CylT026678-RA.
Subsystem: Selenoamino acid metabolism

- 2 H+ + 2 Superoxide anion -> Hydrogen peroxide + O2 in the cytosol. Superoxide dismutase (EC 1.15.1.1), encoded by CylT008874-RA or CylT011083-RA or CylT014169-RA or CylT021070-RA or CylT029057-RA. Closed in the default model.
- 2 H+ + 2 Superoxide anion -> Hydrogen peroxide + O2 in the compartment p. Superoxide dismutase (EC 1.15.1.1), encoded by CylT008874-RA or CylT011083-RA or CylT014169-RA or CylT021070-RA or CylT029057-RA. Closed in the default model.
Subsystem: Unassigned

- FAD + Succinate -> FADH2 + Fumarate in the mitochondria. Succinate dehydrogenase (EC 1.3.5.1), encoded by CylT009477-RA or CylT018195-RA or CylT024294-RA or CylT026020-RA or CylT027803-RA or CylT029366-RA.
Subsystem: TCA cycle;Oxidative phosphorylation

- 3 H2O + Hydrogen sulfide + 3 NADP+ <-> 4 H+ + 3 NADPH + Sulfite in the cytosol. Sulfite reductase  NADPH2 (EC 1.8.1.2), encoded by CylT012981-RA.
Subsystem: Phosphate and sulfur

- 2 H2O + Thiamine diphosphate -> H+ + 2 Phosphate + Thiamin in the cytosol. Acidphosphatase (EC 3.1.3.2), encoded by CylT010202-RA or CylT010576-RA or CylT021133-RA.
Subsystem: Cofactor Metabolism

- H+ + NADH + All-trans-Retinal <-> NAD+ + All-trans-Retinol in the eyespot. Retinol:NAD oxidoreductase (EC 1.1.1.1, 1.1.1.105), encoded by CylT001620-RA or CylT019525-RA or CylT028960-RA.
Subsystem: Retinol metabolism

- UDP-N-acetyl-D-glucosamine + (R)-3-Hydroxytetradecanoyl-[acyl-carrier protein] <-> Acyl carrier protein + UDP-3-O-(3-hydroxytetradecanoyl)-N-acetylglucosamine in the cytosol. UDP-N-acetylglucosamine acyltransferase (EC 2.3.1.129), encoded by CylT005370-RA.
Subsystem: Lipopolysaccharide Biosynthesis / Recycling

- 2 S-Adenosyl-L-methionine + Uroporphyrinogen III -> 2 H+ + 2 S-Adenosyl-L-homocysteine + Dihydrosirohydrochlorin in the cytosol. Uroporphyrinogen methyltransferase (EC 2.1.1.107), encoded by CylT016026-RA.
Subsystem: Coenzymes and prosthetic groups

- O2 [chloroplast] <-> O2 [thylakoid]. O2 transport (diffusion), Thylakoid Lumen, no gene assigned.
- H2O [thylakoid] <-> H2O [chloroplast]. H2O transport by passive diffusion, Thylakoid Lumen, no gene assigned.
Subsystem: Transport, thylakoid